Halo_GEM_v1.2 (Halo-GEM): molybdenum cofactor biosynthesis
Organism: an organism that the file does not name
4 reactions and 7 genes.

1. GTP 3',8'-cyclase (RXN-8340), EC 4.1.99.22
   A(H2) + GTP + S-Adenosyl-L-methionine -> an oxidized electron carrier + 5'-Deoxyadenosine + (8S)-3',8-cyclo-7,8-dihydroguanosine 5'-triphosphate + L-Methionine + H+  (cytosol)
   Genes: TD01GL003339 or TD01GL002101

2. cyclic pyranopterin monophosphate synthase (RXN-17809), EC 4.6.1.17
   (8S)-3',8-cyclo-7,8-dihydroguanosine 5'-triphosphate -> Diphosphate + cyclic pyranopterin phosphate  (cytosol)
   Genes: TD01GL001672

3. molybdopterin synthase (RXN-8342), EC 2.8.1.12
   H2O + cyclic pyranopterin phosphate + 2 Thiocarboxylated-MPT-synthases -> Molybdopterin + 2 C-terminal Gly-Gly residue + 4 H+  (cytosol)
   Genes: TD01GL001673

4. molybdopterin molybdotransferase (RXN-8348), EC 2.10.1.1
   Molybdate + Adenylated molybdopterin + H+ -> AMP + H2O + MoO2-molybdopterin cofactor  (cytosol)
   Genes: TD01GL002102 or TD01GL003325 or TD01GL003338

Genes: TD01GL003339, TD01GL002101, TD01GL001672, TD01GL001673, TD01GL002102, TD01GL003325, TD01GL003338